UDP-N-acetyl-D-galactosamine biosynthesis II in an organism or community that the file does not name
Subsystem of output_orthofinder_from_UTI89 (PaulineGHG/aucomana), a genome-scale metabolic model of an organism or community that the file does not name. It holds 4 reactions and 10 genes.

- D-glucopyranose + ATP → D-glucopyranose 6-phosphate + ADP + H+ in the cytosol. putative NAGC-like transcriptional regulator, encoded by (LF82_1444) or (LF82_0480) or (LF82_0842) or (LF82_1449) or (LF82_1441) or (LF82_0477).
- D-glucopyranose 6-phosphate ⇌ β-D-fructofuranose 6-phosphate in the cytosol. glucose-6-phosphate isomerase, encoded by LF82_1629.
- α-D-glucosamine 6-phosphate + H2O ⇌ β-D-fructofuranose 6-phosphate + ammonium in the cytosol. glucosamine-6-phosphate deaminase, encoded by (LF82_1440) or (LF82_3382).
- UTP + H+ + N-acetyl-α-D-glucosamine 1-phosphate → UDP-N-acetyl-α-D-glucosamine + diphosphate in the cytosol. bifunctional N-acetyl glucosamine-1-phosphate uridyltransferase/glucosamine-1-phosphate acetyltransferase, encoded by LF82_0845.

Genes: LF82_1444, LF82_0480, LF82_0842, LF82_1449, LF82_1441, LF82_0477, LF82_1440, LF82_3382, LF82_0845, LF82_1629